One subsystem of GCA_029023785.1 (dienerlab/2026_strain_course), a genome-scale metabolic model of an organism or community that the file does not name: 51 reactions and 8 genes.

- H2O + Sucrose => D-Glucose + D-Fructose in the cytosol. sucrose glucohydrolase (EC 3.2.1.26, 3.2.1.48), encoded by CP118955_1_1223 or CP118955_1_1252 or CP118955_1_313 or CP118955_1_391 or CP118955_1_850.
- D-Glucose + ATP => H+ + ADP + D-glucose-6-phosphate in the cytosol. ATP:D-glucose 6-phosphotransferase (EC 2.7.1.1, 2.7.1.2), encoded by CP118955_1_915.
- Glucose-1-phosphate <=> D-glucose-6-phosphate in the cytosol. alpha-D-Glucose 1-phosphate 1,6-phosphomutase (EC 5.4.2.2), encoded by CP118955_1_751.
- D-Glucose + ITP => H+ + D-glucose-6-phosphate + IDP in the cytosol. ITP:D-glucose 6-phosphotransferase (EC 2.7.1.1, 2.7.1.2), encoded by CP118955_1_915.
- D-Glucose + dATP => H+ + D-glucose-6-phosphate + dADP in the cytosol. dATP:D-glucose 6-phosphotransferase (EC 2.7.1.1, 2.7.1.2), encoded by CP118955_1_915.
- ATP + D-Fructose => H+ + ADP + D-fructose-6-phosphate in the cytosol. ATP:D-fructose 6-phosphotransferase (EC 2.7.1.1, 2.7.1.2), encoded by CP118955_1_915.
- ITP + D-Fructose => H+ + IDP + D-fructose-6-phosphate in the cytosol. ITP:D-fructose 6-phosphotransferase (EC 2.7.1.1, 2.7.1.2), encoded by CP118955_1_915.
- D-Fructose + dATP => H+ + D-fructose-6-phosphate + dADP in the cytosol. dATP:D-fructose 6-phosphotransferase (EC 2.7.1.1, 2.7.1.2), encoded by CP118955_1_915.
- ATP + D-Fructose => H+ + ADP + 6-O-phosphonato-beta-D-fructofuranose in the cytosol. ATP:D-fructose 6-phosphotransferase (EC 2.7.1.1, 2.7.1.2), encoded by CP118955_1_915.
- ITP + D-Fructose => H+ + IDP + 6-O-phosphonato-beta-D-fructofuranose in the cytosol. ITP:D-fructose 6-phosphotransferase (EC 2.7.1.1, 2.7.1.2), encoded by CP118955_1_915.
- D-Fructose + dATP => H+ + dADP + 6-O-phosphonato-beta-D-fructofuranose in the cytosol. dATP:D-fructose 6-phosphotransferase (EC 2.7.1.1, 2.7.1.2), encoded by CP118955_1_915.
- Ribose 1-phosphate <=> ribose-5-phosphate in the cytosol. D-Ribose 1,5-phosphomutase (EC 5.4.2.7), encoded by CP118955_1_47 or CP118955_1_751.
- ATP + D-Mannose => H+ + ADP + D-mannose-6-phosphate in the cytosol. ATP:D-mannose 6-phosphotransferase (EC 2.7.1.1, 2.7.1.2), encoded by CP118955_1_915.
- ITP + D-Mannose => H+ + IDP + D-mannose-6-phosphate in the cytosol. ITP:D-mannose 6-phosphotransferase (EC 2.7.1.1, 2.7.1.2), encoded by CP118955_1_915.
- dATP + D-Mannose => H+ + D-mannose-6-phosphate + dADP in the cytosol. dATP:D-mannose 6-phosphotransferase (EC 2.7.1.1, 2.7.1.2), encoded by CP118955_1_915.
- ATP + GLUM => H+ + ADP + D-Glucosamine phosphate in the cytosol. ATP:D-glucosamine 6-phosphotransferase (EC 2.7.1.1, 2.7.1.2), encoded by CP118955_1_915.
- ITP + GLUM => H+ + IDP + D-Glucosamine phosphate in the cytosol. ITP:D-glucosamine 6-phosphotransferase (EC 2.7.1.1, 2.7.1.2), encoded by CP118955_1_915.
- dATP + GLUM => H+ + D-Glucosamine phosphate + dADP in the cytosol. dATP:D-glucosamine 6-phosphotransferase (EC 2.7.1.1, 2.7.1.2), encoded by CP118955_1_915.
- ATP + D-Hexose => ADP + D-Hexose 6-phosphate in the cytosol. ATP:D-hexose 6-phosphotransferase (EC 2.7.1.1, 2.7.1.2), encoded by CP118955_1_915.
- ITP + D-Hexose => IDP + D-Hexose 6-phosphate in the cytosol. ITP:D-hexose 6-phosphotransferase (EC 2.7.1.1, 2.7.1.2), encoded by CP118955_1_915.
- dATP + D-Hexose => dADP + D-Hexose 6-phosphate in the cytosol. dATP:D-hexose 6-phosphotransferase (EC 2.7.1.1, 2.7.1.2), encoded by CP118955_1_915.
- ATP + Sorbitol => H+ + ADP + Sorbitol 6-phosphate in the cytosol. ATP:D-hexose 6-phosphotransferase (EC 2.7.1.1, 2.7.1.2), encoded by CP118955_1_915.
- ITP + Sorbitol => H+ + IDP + Sorbitol 6-phosphate in the cytosol. ITP:D-hexose 6-phosphotransferase (EC 2.7.1.1, 2.7.1.2), encoded by CP118955_1_915.
- dATP + Sorbitol => H+ + dADP + Sorbitol 6-phosphate in the cytosol. dATP:D-hexose 6-phosphotransferase (EC 2.7.1.1, 2.7.1.2), encoded by CP118955_1_915.
- alpha-D-Hexose 1-phosphate <=> alpha-D-Hexose 6-phosphate in the cytosol. alpha-D-Hexose 1-phosphate 1,6-phosphomutase (EC 5.4.2.2), encoded by CP118955_1_751.
- H2O + Amylotriose => Maltose + D-Glucose in the cytosol. Maltodextrin glucosidase (maltotriose) (EC 3.2.1.20), encoded by CP118955_1_1223 or CP118955_1_1252 or CP118955_1_313 or CP118955_1_391.
- H2O + Maltose => 2 D-Glucose in the cytosol. maltose glucohydrolase (EC 3.2.1.20), encoded by CP118955_1_1223 or CP118955_1_1252 or CP118955_1_313 or CP118955_1_391.
- 5 H2O + Dextrin => 6 D-Glucose in the cytosol. Maltodextrin glucosidase (dextrin) (EC 3.2.1.20), encoded by CP118955_1_1223 or CP118955_1_1252 or CP118955_1_313 or CP118955_1_391.
- Glucose-1-phosphate <=> beta-D-Glucose 6-phosphate in the cytosol. alpha-D-glucose 1,6-phosphomutase (EC 5.4.2.2), encoded by CP118955_1_751.
- H2O + alpha-Maltose => 2 ALPHA-D-GLUCOSE in the cytosol. maltose glucohydrolase (EC 3.2.1.20), encoded by CP118955_1_1223 or CP118955_1_1252 or CP118955_1_313 or CP118955_1_391.
- ITP + ALPHA-D-GLUCOSE => H+ + IDP + 6-O-phosphonato-alpha-D-glucopyranose in the cytosol. ITP:D-glucose 6-phosphotransferase (EC 2.7.1.1, 2.7.1.2), encoded by CP118955_1_915.
- dATP + ALPHA-D-GLUCOSE => H+ + dADP + 6-O-phosphonato-alpha-D-glucopyranose in the cytosol. dATP:D-glucose 6-phosphotransferase (EC 2.7.1.1, 2.7.1.2), encoded by CP118955_1_915.
- ATP + ALPHA-D-GLUCOSE => H+ + ADP + 6-O-phosphonato-alpha-D-glucopyranose in the cytosol. ATP:alpha-D-glucose 6-phosphotransferase (EC 2.7.1.1, 2.7.1.2), encoded by CP118955_1_915.
- H2O + beta-Maltose => 2 ALPHA-D-GLUCOSE in the cytosol. maltose glucohydrolase (EC 3.2.1.20), encoded by CP118955_1_1223 or CP118955_1_1252 or CP118955_1_313 or CP118955_1_391.
- H2O + Sucrose => beta-D-Glucose + D-Fructose in the cytosol. sucrose glucohydrolase (EC 3.2.1.20), encoded by CP118955_1_1223 or CP118955_1_1252 or CP118955_1_313 or CP118955_1_391.
- beta-D-Glucose + ATP => H+ + ADP + beta-D-Glucose 6-phosphate in the cytosol. ATP:beta-D-glucose 6-phosphotransferase (EC 2.7.1.1, 2.7.1.2), encoded by CP118955_1_915.
- beta-D-Glucose + ITP => H+ + IDP + beta-D-Glucose 6-phosphate in the cytosol. ITP:D-glucose 6-phosphotransferase (EC 2.7.1.1, 2.7.1.2), encoded by CP118955_1_915.
- beta-D-Glucose + dATP => H+ + dADP + beta-D-Glucose 6-phosphate in the cytosol. dATP:D-glucose 6-phosphotransferase (EC 2.7.1.1, 2.7.1.2), encoded by CP118955_1_915.
- H2O + Sucrose => D-Fructose + ALPHA-D-GLUCOSE in the cytosol. sucrose glucohydrolase (EC 3.2.1.20), encoded by CP118955_1_1223 or CP118955_1_1252 or CP118955_1_313 or CP118955_1_391.
- Ribose 1-phosphate <=> alpha-D-Ribose 5-phosphate in the cytosol. D-Ribose 1,5-phosphomutase (EC 5.4.2.7), encoded by CP118955_1_47 or CP118955_1_751.
- ATP + ALPHA-D-MANNOSE => H+ + ADP + D-mannose-6-phosphate in the cytosol. ATP:D-mannose 6-phosphotransferase (EC 2.7.1.1, 2.7.1.2), encoded by CP118955_1_915.
- ATP + beta-D-Mannose => H+ + ADP + D-mannose-6-phosphate in the cytosol. ATP:D-mannose 6-phosphotransferase (EC 2.7.1.1, 2.7.1.2), encoded by CP118955_1_915.
- ITP + ALPHA-D-MANNOSE => H+ + IDP + D-mannose-6-phosphate in the cytosol. ITP:D-mannose 6-phosphotransferase (EC 2.7.1.1, 2.7.1.2), encoded by CP118955_1_915.
- ITP + beta-D-Mannose => H+ + IDP + D-mannose-6-phosphate in the cytosol. ITP:D-mannose 6-phosphotransferase (EC 2.7.1.1, 2.7.1.2), encoded by CP118955_1_915.
- dATP + ALPHA-D-MANNOSE => H+ + D-mannose-6-phosphate + dADP in the cytosol. dATP:D-mannose 6-phosphotransferase (EC 2.7.1.1, 2.7.1.2), encoded by CP118955_1_915.
- dATP + beta-D-Mannose => H+ + D-mannose-6-phosphate + dADP in the cytosol. dATP:D-mannose 6-phosphotransferase (EC 2.7.1.1, 2.7.1.2), encoded by CP118955_1_915.
- ATP + beta-D-Glucosamine => H+ + ADP + D-Glucosamine phosphate in the cytosol. ATP:D-glucosamine 6-phosphotransferase (EC 2.7.1.1, 2.7.1.2), encoded by CP118955_1_915.
- ITP + beta-D-Glucosamine => H+ + IDP + D-Glucosamine phosphate in the cytosol. ITP:D-glucosamine 6-phosphotransferase (EC 2.7.1.1, 2.7.1.2), encoded by CP118955_1_915.
- dATP + beta-D-Glucosamine => H+ + D-Glucosamine phosphate + dADP in the cytosol. dATP:D-glucosamine 6-phosphotransferase (EC 2.7.1.1, 2.7.1.2), encoded by CP118955_1_915.
- ATP + FRUCTOSE => H+ + ADP + 6-O-phosphonato-beta-D-fructofuranose in the cytosol. ATP:D-fructose 6-phosphotransferase (EC 2.7.1.1, 2.7.1.2), encoded by CP118955_1_915.
- 3 H2O + Maltodextrin => 4 D-Glucose in the cytosol. maltodextrin glucosidase (EC 3.2.1.20), encoded by CP118955_1_1223 or CP118955_1_1252 or CP118955_1_313 or CP118955_1_391.

Genes: CP118955_1_1223, CP118955_1_1252, CP118955_1_313, CP118955_1_391, CP118955_1_915, CP118955_1_850, CP118955_1_751, CP118955_1_47

Subsystem: glycogen degradation I